One subsystem of Path2Models BMID000000141237, a genome-scale metabolic model of Streptococcus gordonii str. Challis substr. CH1: 2 reactions and 3 genes.
The model assigns no subsystems; reactions are grouped by the KEGG pathway of their KEGG reaction, so a group may be only a fragment of its pathway. Arrows are two-way because the pipeline did not curate directions.

1. 1-hydroxymethylnaphthalene:NAD+ oxidoreductase, EC 1.1.1.1
   H(+) + NADH(2-) + 1-naphthaldehyde ⇌ (1-naphthyl)methanol + NAD(+)  (intracellular)
   Genes: SGO_0113 or SGO_0565 or SGO_1774

2. (2-naphthyl)methanol:NAD+ oxidoreductase, EC 1.1.1.1, 1.1.1.90
   H(+) + NADH(2-) + 2-naphthaldehyde ⇌ (2-naphthyl)methanol + NAD(+)  (intracellular)
   Genes: SGO_0113 or SGO_0565 or SGO_1774

Genes: SGO_0113, SGO_0565, SGO_1774

Subsystem: Naphthalene degradation